SRR9275276.asm1 (Gibbons-Lab/2021_microbiome_course_data): Nucleotide Salvage Pathway
Organism: an organism or community that the file does not name
120 reactions and 56 genes.
The model file names no subsystems; reactions are grouped by the subsystem or pathway that their identifiers have in BiGG, VMH, KEGG or MetaCyc, so a group may be only a fragment of its pathway.

- 2',3'-Cyclic UMP + H2O → 3 UMP + H+ in the periplasm. 2',3'-cyclic-nucleotide phosphodiesterase (UMP) (periplasm) (EC 3.1.4.16), encoded by k141_20_34.
- 3 UMP + H2O → Phosphate + Uridine in the periplasm. 3'-nucleotidase (UMP) (periplasm) (EC 3.1.3.6), encoded by k141_20_34 or k141_38_33.
- 2',3'-Cyclic CMP + H2O → 3 CMP + H+ in the periplasm. 2',3'-cyclic-nucleotide phosphodiesterase (CMP) (periplasm) (EC 3.1.4.16), encoded by k141_20_34.
- 3 CMP + H2O → Cytidine + Phosphate in the periplasm. 3'-nucleotidase (CMP) (periplasm) (EC 3.1.3.6), encoded by k141_20_34 or k141_38_33.
- 2',3'-Cyclic AMP + H2O → 3 AMP + H+ in the periplasm. 2',3'-cyclic-nucleotide phosphodiesterase (AMP) (periplasm) (EC 3.1.4.16), encoded by k141_20_34.
- 3 AMP + H2O → Adenosine + Phosphate in the periplasm. 3'-nucleotidase (AMP) (periplasm) (EC 3.1.3.6), encoded by k141_20_34 or k141_38_33.
- 2',3'-Cyclic GMP + H2O → Guanosine 3 phosphate + H+ in the periplasm. 2',3'-cyclic-nucleotide phosphodiesterase (GMP) (periplasm) (EC 3.1.4.16), encoded by k141_20_34.
- Guanosine 3 phosphate + H2O → Guanosine + Phosphate in the periplasm. 3'-nucleotidase (GMP) (periplasm) (EC 3.1.3.6), encoded by k141_20_34 or k141_38_33.
- AMP + ATP ⇌ 2 ADP in the cytosol. Adenylate kinase (EC 2.7.4.3), encoded by k141_56_170.
- AMP + GTP ⇌ ADP + GDP in the cytosol. Adentylate kinase (GTP) (EC 2.7.4.10, 2.7.4.4), encoded by k141_33_29 or k141_56_170.
- ATP → CAMP + Diphosphate in the cytosol. Adenylate cyclase (EC 4.6.1.1), no gene assigned.
- CAMP + H2O → AMP + H+ in the cytosol. 3',5'-cyclic-nucleotide phosphodiesterase (EC 3.1.4.17, 3.1.4.53), encoded by k141_56_154.
- ADPribose + H2O → AMP + 2 H+ + Alpha-D-Ribose 5-phosphate in the cytosol. ADPribose diphosphatase (EC 3.6.1.13), encoded by k141_93_75.
- AMP + H2O → Adenine + Alpha-D-Ribose 5-phosphate in the cytosol. AMP nucleosidase (EC 3.2.2.4), encoded by k141_78_25.
- Adenine + 5-Phospho-alpha-D-ribose 1-diphosphate → AMP + Diphosphate in the cytosol. Adenine phosphoribosyltransferase (EC 2.4.2.7, 2.4.2.8), encoded by k141_20_66 or k141_37_54 or k141_56_171.
- Adenosine + Phosphate ⇌ Adenine + Alpha-D-Ribose 1-phosphate in the cytosol. Purine-nucleoside phosphorylase (Adenosine) (EC 2.4.2.1), encoded by k141_56_276 or k141_89_146.
- Deoxyadenosine + Phosphate ⇌ 2-Deoxy-D-ribose 1-phosphate + Adenine in the cytosol. Purine-nucleoside phosphorylase (Deoxyadenosine) (EC 2.4.2.1), encoded by k141_56_276 or k141_89_146.
- Deoxyuridine + Phosphate ⇌ 2-Deoxy-D-ribose 1-phosphate + Uracil in the cytosol. Deoxyuridine phosphorylase (EC 2.4.2.1, 2.4.2.2, 2.4.2.3, 2.4.2.4), encoded by k141_56_276 or k141_89_146.
- Deoxyguanosine + Phosphate ⇌ 2-Deoxy-D-ribose 1-phosphate + Guanine in the cytosol. Purine-nucleoside phosphorylase (Deoxyguanosine) (EC 2.4.2.1, 2.4.2.4), encoded by k141_56_276 or k141_89_146.
- Deoxyinosine + Phosphate ⇌ 2-Deoxy-D-ribose 1-phosphate + Hypoxanthine in the cytosol. Purine-nucleoside phosphorylase (Deoxyinosine) (EC 2.4.2.1, 2.4.2.4), encoded by k141_56_276 or k141_89_146.
- Phosphate + Thymidine ⇌ 2-Deoxy-D-ribose 1-phosphate + Thymine in the cytosol. Thymidine phosphorylase (EC 2.4.2.2, 2.4.2.4), encoded by k141_56_276.
- Hypoxanthine + 5-Phospho-alpha-D-ribose 1-diphosphate → IMP + Diphosphate in the cytosol. Hypoxanthine phosphoribosyltransferase (Hypoxanthine) (EC 2.4.2.8), encoded by k141_56_171.
- H2O + IMP → Inosine + Phosphate in the cytosol. 5'-nucleotidase (IMP) (EC 3.1.3.5, 3.1.3.99), encoded by k141_56_26.
- Inosine + Phosphate ⇌ Hypoxanthine + Alpha-D-Ribose 1-phosphate in the cytosol. Purine-nucleoside phosphorylase (Inosine) (EC 2.4.2.1, 2.4.2.15), encoded by k141_56_276 or k141_89_146.
- Guanosine + Phosphate ⇌ Guanine + Alpha-D-Ribose 1-phosphate in the cytosol. Purine-nucleoside phosphorylase (Guanosine) (EC 2.4.2.1, 2.4.2.15), encoded by k141_56_276 or k141_89_146.
- Guanine + 5-Phospho-alpha-D-ribose 1-diphosphate → GMP + Diphosphate in the cytosol. Guanine phosphoribosyltransferase (EC 2.4.2.22, 2.4.2.7, 2.4.2.8), encoded by k141_20_66 or k141_37_54 or k141_56_171.
- ATP + GMP ⇌ ADP + GDP in the cytosol. Guanylate kinase (GMP:ATP) (EC 2.7.4.8), encoded by k141_33_29.
- GMP + H2O → Guanosine + Phosphate in the cytosol. 5'-nucleotidase (GMP) (EC 3.1.3.5), encoded by k141_20_34 or k141_56_26 or k141_61_39.
- Phosphate + Xanthosine ⇌ Alpha-D-Ribose 1-phosphate + Xanthine in the cytosol. Purine-nucleoside phosphorylase (Xanthosine) (EC 2.4.2.-, 2.4.2.1), encoded by k141_56_276.
- 5-Phospho-alpha-D-ribose 1-diphosphate + Xanthine → Diphosphate + Xanthosine 5'-phosphate in the cytosol. Xanthine phosphoribosyltransferase (EC 2.4.2.22, 2.4.2.8), encoded by k141_56_171.
- H2O + Xanthosine 5'-phosphate → Phosphate + Xanthosine in the cytosol. 5'-nucleotidase (XMP) (EC 3.1.3.5), encoded by k141_20_34 or k141_56_26 or k141_61_39.
- 5,6-dihydrouracil + NAD+ ⇌ H+ + NADH + Uracil in the cytosol. Dihydrouracil dehydrogenase (NAD) (EC 1.3.1.1), encoded by k141_56_226.
- 5-Phospho-alpha-D-ribose 1-diphosphate + Uracil → Diphosphate + UMP in the cytosol. Uracil phosphoribosyltransferase (EC 2.4.2.9), encoded by k141_56_171 or k141_93_40.
- H2O + UMP → Phosphate + Uridine in the cytosol. 5'-nucleotidase (UMP) (EC 3.1.3.5), encoded by k141_56_26 or k141_61_39.
- ATP + Uridine → ADP + H+ + UMP in the cytosol. Uridine kinase  ATPUridine (EC 2.7.1.213, 2.7.1.48), encoded by k141_23_83 or k141_93_115.
- ATP + UMP ⇌ ADP + UDP in the cytosol. UMP kinase (EC 2.7.4.14, 2.7.4.22, 2.7.4.4), encoded by k141_33_99 or k141_40_78 or k141_56_223 or (k141_33_99 and k141_40_78).
- GTP + Uridine → GDP + H+ + UMP in the cytosol. Uridine kinase (GTP:Uridine) (EC 2.7.1.48), encoded by k141_23_83 or k141_93_115.
- 2 ATP + H+ → P1,P4-Bis(5'-adenosyl) tetraphosphate + Diphosphate in the cytosol. Ap4A synthetase (EC 2.7.7), encoded by k141_33_128 or k141_64_187.
- P1,P4-Bis(5'-adenosyl) tetraphosphate + H2O → 2 ADP + 2 H+ in the cytosol. Ap4A hydrolase (EC 3.6.1.41), no gene assigned.
- ATP + H2O + H+ → ITP + Ammonium in the cytosol. ATP amine hydrolysis (spontaneous) (EC 3.5.4.17, 3.5.4.18), spontaneous (no gene).
- AMP + ITP ⇌ ADP + IDP in the cytosol. Adentylate kinase (ITP), encoded by k141_56_170.
- H2O + ITP → H+ + IDP + Phosphate in the cytosol. Nucleoside-triphosphatase (ITP) (EC 3.6.1.5), encoded by k141_40_76.
- H2O + ITP → H+ + IMP + Diphosphate in the cytosol. Nucleoside triphosphate pyrophosphorylase (itp) (EC 3.6.1.-, 3.6.1.8, 3.6.1.9), encoded by k141_13_54 or k141_23_170.
- Cytosine + H2O + H+ → Ammonium + Uracil in the cytosol. Cytosine deaminase (EC 3.5.4.1), encoded by k141_40_97.
- ATP + CMP ⇌ ADP + CDP in the cytosol. Cytidylate kinase (CMP) (EC 2.7.4.14, 2.7.4.25), encoded by k141_33_99 or k141_56_223.
- ATP + CDP ⇌ ADP + CTP in the cytosol. Nucleoside-diphosphate kinase (ATP:CDP) (EC 2.7.4.6), encoded by k141_56_170.
- CTP + H2O → CDP + H+ + Phosphate in the cytosol. Nucleoside-triphosphatase (CTP) (EC 3.6.1.15, 3.6.1.5), encoded by k141_13_54 or k141_40_76.
- CDP + H+ + Phosphoenolpyruvate → CTP + Pyruvate in the cytosol. Pyruvate kinase(4) (EC 2.7.1.40), encoded by k141_93_24.
- CTP + H2O → CMP + H+ + Diphosphate in the cytosol. Nucleoside triphosphate pyrophosphorylase (ctp) (EC 3.6.1.65, 3.6.1.8, 3.6.1.9), encoded by k141_23_170 or k141_38_51.
- CTP + Reduced thioredoxin → DCTP + H2O + Oxidized thioredoxin in the cytosol. Ribonucleoside triphosphate reductase  CTP (EC 1.17.4.2), encoded by k141_40_102 or k141_78_185 or k141_78_186.
- DCTP + H2O + H+ → DUTP + Ammonium in the cytosol. DCTP deaminase (EC 3.5.4.13), encoded by k141_56_206.
- DUTP + H2O → DUMP + H+ + Diphosphate in the cytosol. DUTP diphosphatase (EC 3.6.1.-, 3.6.1.23, 3.6.1.9), encoded by k141_15_115 or k141_23_170.
- DUMP + H2O → Deoxyuridine + Phosphate in the cytosol. 5'-nucleotidase (dUMP) (EC 3.1.3.5, 3.1.3.89), encoded by k141_56_26 or k141_61_39.
- ATP + Deoxyuridine → ADP + DUMP + H+ in the cytosol. Deoxyuridine kinase (ATP:Deoxyuridine) (EC 2.7.1.145, 2.7.1.21), encoded by k141_40_38.
- DUMP + 5,10-Methylenetetrahydrofolate → 7,8-Dihydrofolate + DTMP in the cytosol. Thymidylate synthase (EC 2.1.1.45), encoded by k141_33_85.
- ATP + DTMP ⇌ ADP + DTDP in the cytosol. DTMP kinase (EC 2.7.4.12, 2.7.4.13, 2.7.4.9), no gene assigned.
- ATP + DTDP ⇌ ADP + DTTP in the cytosol. Nucleoside-diphosphate kinase (ATP:dTDP) (EC 2.7.4.6), encoded by k141_56_170.
- DTTP + H2O → DTMP + H+ + Diphosphate in the cytosol. Nucleoside triphosphate pyrophosphorylase (dttp) (EC 3.6.1.19, 3.6.1.9), encoded by k141_23_170 or k141_89_267.
- DTMP + H2O → Phosphate + Thymidine in the cytosol. 5'-nucleotidase (dTMP) (EC 3.1.3.35, 3.1.3.5, 3.1.3.89), encoded by k141_56_26 or k141_61_39.
- ATP + Thymidine → ADP + DTMP + H+ in the cytosol. Thymidine kinase (ATP:thymidine) (EC 2.7.1.145, 2.7.1.21), encoded by k141_40_38.
- ATP + DUMP ⇌ ADP + DUDP in the cytosol. Uridylate kinase (dUMP) (EC 2.7.4.13, 2.7.4.4, 2.7.4.9), encoded by k141_33_99 or k141_40_78.
- ATP + DUDP ⇌ ADP + DUTP in the cytosol. Nucleoside-diphosphate kinase (ATP:dUDP) (EC 2.7.4.6), encoded by k141_56_170.
- ATP + DCDP ⇌ ADP + DCTP in the cytosol. Nucleoside-diphosphate kinase (ATP:dCDP) (EC 2.7.4.6), encoded by k141_56_170.
- DCTP + H2O → DCMP + H+ + Diphosphate in the cytosol. Nucleoside triphosphate pyrophosphorylase (dctp) (EC 3.6.1.12, 3.6.1.65, 3.6.1.9), encoded by k141_23_170 or k141_38_51.
- ATP + DCMP ⇌ ADP + DCDP in the cytosol. Cytidylate kinase (dCMP) (EC 2.7.4.13, 2.7.4.14, 2.7.4.25), encoded by k141_33_99.
- DCMP + H2O → Deoxycytidine + Phosphate in the cytosol. 5'-nucleotidase (dCMP) (EC 3.1.3.5, 3.1.3.89), encoded by k141_56_26 or k141_61_39.
- Deoxycytidine + H2O + H+ → Deoxyuridine + Ammonium in the cytosol. Deoxycytidine deaminase (EC 3.5.4.5), encoded by k141_56_206.
- CDP + Reduced thioredoxin → DCDP + H2O + Oxidized thioredoxin in the cytosol. Ribonucleoside-diphosphate reductase (CDP) (EC 1.17.4.1), encoded by k141_40_102 or k141_62_23 or k141_89_77 or (k141_40_102 and k141_78_185) or (k141_78_185 and k141_89_77).
- 2 GTP → Cyclic diguanosine monophosphate + 2 Diphosphate in the cytosol. Diguanylate cyclase, encoded by k141_15_70 or k141_17_29 or k141_33_58 or k141_5_20 or k141_89_315.
- GTP + 2 H2O → GMP + 2 H+ + 2 Phosphate in the cytosol. GTP diphosphohydrolase (EC 3.6.1.5), encoded by k141_56_19.
- GTP + H2O + H+ → Ammonium + XTP in the cytosol. GTP amine hydrolysis (spontaneous), spontaneous (no gene).
- H2O + XTP → H+ + Diphosphate + Xanthosine 5'-phosphate in the cytosol. Nucleoside triphosphate pyrophosphorylase (xtp) (EC 3.6.1.-, 3.6.1.66), encoded by k141_13_54 or k141_23_170.
- GTP → 3',5'-Cyclic GMP + Diphosphate in the cytosol. Guanylate cyclase (EC 4.6.1.1, 4.6.1.2), encoded by k141_78_150.
- 3',5'-Cyclic GMP + H2O → GMP + H+ in the cytosol. 3',5'-cyclic-nucleotide phosphodiesterase (EC 3.1.4.17, 3.1.4.35), encoded by k141_56_154.
- 5-Phosphoguanylyl(3->5)guanosine + H2O → 2 GMP + H+ in the cytosol. Linear diguanylate phosphodiesterase, no gene assigned.
- ATP + GDP ⇌ ADP + GTP in the cytosol. Nucleoside-diphosphate kinase (ATP:GDP) (EC 2.7.4.6), encoded by k141_56_170.
- ATP + UDP ⇌ ADP + UTP in the cytosol. Nucleoside-diphosphate kinase (ATP:UDP) (EC 2.7.4.6), encoded by k141_56_170.
- H2O + UTP → H+ + Diphosphate + UMP in the cytosol. Nucleoside triphosphate pyrophosphorylase (utp) (EC 3.6.1.8, 3.6.1.9), encoded by k141_23_170 or k141_89_267.
- Reduced thioredoxin + UTP → DUTP + H2O + Oxidized thioredoxin in the cytosol. Ribonucleoside triphosphate reductase  UTP (EC 1.17.4.2), encoded by k141_40_102 or k141_78_185 or k141_78_186.
- Flavodoxin (reduced) - obsolete + UTP → DUTP + Flavodoxin (oxidized) - obsolete + H2O in the cytosol. Ribonucleoside-triphosphate reductase (UTP) (flavodoxin), no gene assigned.
- ATP + H+ + Nicotinate D-ribonucleotide ⇌ Deamino-NAD+ + Diphosphate in the cytosol. Nicotinate-nucleotide adenylyltransferase (EC 2.7.7.1, 2.7.7.18), encoded by k141_33_27 or k141_93_75.
- H2O + Xanthosine 5'-phosphate → Phosphate + Xanthosine in the periplasm. 5'-nucleotidase (XMP) (EC 3.1.3.5), encoded by k141_20_34.
- DIMP C10H12N4O7P + H2O → Deoxyinosine + Phosphate in the periplasm. 5'-nucleotidase (dIMP) (periplasm), encoded by k141_20_34.
- DUMP + H2O → Deoxyuridine + Phosphate in the periplasm. 5'-nucleotidase (dUMP) (EC 3.1.3.5, 3.1.3.89), encoded by k141_20_34.
- H2O + UMP → Phosphate + Uridine in the periplasm. 5'-nucleotidase (UMP) (EC 3.1.3.5), encoded by k141_20_34 or k141_38_33.
- DCMP + H2O → Deoxycytidine + Phosphate in the periplasm. 5'-nucleotidase (dCMP) (EC 3.1.3.5, 3.1.3.89), encoded by k141_20_34.
- CMP + H2O → Cytidine + Phosphate in the cytosol. 5'-nucleotidase (CMP) (EC 3.1.3.5, 3.1.3.91), encoded by k141_56_26 or k141_61_39.
- ATP + Cytidine → ADP + CMP + H+ in the cytosol. ATP:cytidine 5'-phosphotransferase (EC 2.7.1.213, 2.7.1.48), encoded by k141_23_83 or k141_93_115.
- Cytidine + GTP → CMP + GDP + H+ in the cytosol. Cytidine kinase (GTP) (EC 2.7.1.213, 2.7.1.48), encoded by k141_23_83 or k141_93_115.
- DTMP + H2O → Phosphate + Thymidine in the periplasm. 5'-nucleotidase (dTMP) (EC 3.1.3.35, 3.1.3.5, 3.1.3.89), encoded by k141_20_34.
- DAMP + H2O → Deoxyadenosine + Phosphate in the periplasm. 5'-nucleotidase (dAMP) (EC 3.1.3.5, 3.1.3.89), encoded by k141_20_34.
- AMP + H2O → Adenosine + Phosphate in the cytosol. 5'-nucleotidase (AMP) (EC 3.1.3.5), encoded by k141_20_34 or k141_56_26 or k141_61_39.
- Adenosine + H2O + H+ → Inosine + Ammonium in the cytosol. Adenosine deaminase (EC 3.5.4.4), encoded by k141_40_97.
- Adenosine + ATP → ADP + AMP + H+ in the cytosol. Adenosine kinase (EC 2.7.1.20, 2.7.1.74), encoded by k141_56_170 or k141_93_85.
- DGMP + H2O → Deoxyguanosine + Phosphate in the periplasm. 5'-nucleotidase (dGMP) (EC 3.1.3.5, 3.1.3.89), encoded by k141_20_34.
- GTP + H2O → GDP + H+ + Phosphate in the cytosol. Nucleoside-triphosphatase (GTP) (EC 3.6.1.15, 3.6.1.5, 3.6.5.1, 3.6.5.2, 3.6.5.3, 3.6.5.4, 3.6.5.5, 3.6.5.6), encoded by k141_33_25 or k141_37_204 or k141_40_68 or k141_40_76 or k141_43_29 or k141_56_41 or (k141_13_54 and k141_43_18 and k141_43_29 and k141_62_5).
- GTP + H2O → GMP + H+ + Diphosphate in the cytosol. Nucleoside triphosphate pyrophosphorylase (gtp) (EC 3.6.1.-, 3.6.1.8, 3.6.1.9), encoded by k141_23_170 or k141_93_75.
- ATP + H2O → AMP + H+ + Diphosphate in the cytosol. Nucleoside triphosphate pyrophosphorylase (atp) (EC 3.6.1.8, 3.6.1.9), encoded by k141_23_170.
- GTP + H2O → Guanosine + Inorganic triphosphate in the cytosol. Nucleoside triphosphate tripolyhydrolase, encoded by k141_15_116.
- H+ + Phosphoenolpyruvate + UDP → Pyruvate + UTP in the cytosol. Pyruvate kinase(2) (EC 2.7.1.40), encoded by k141_93_24.
- GDP + H+ + Phosphoenolpyruvate → GTP + Pyruvate in the cytosol. Pyruvate kinase(3) (EC 2.7.1.40), encoded by k141_93_24.
- ADP + Reduced thioredoxin → DADP + H2O + Oxidized thioredoxin in the cytosol. Ribonucleoside-diphosphate reductase (ADP) (EC 1.17.4.1), encoded by k141_40_102 or k141_62_23 or k141_89_77 or (k141_40_102 and k141_78_185) or (k141_78_185 and k141_89_77).
- ATP + DAMP ⇌ ADP + DADP in the cytosol. Deoxyadenylate kinase (EC 2.7.4.11, 2.7.4.13, 2.7.4.3), encoded by k141_56_170.
- ATP + DADP ⇌ ADP + DATP in the cytosol. Nucleoside-diphosphate kinase (ATP:dADP) (EC 2.7.4.6), encoded by k141_56_170.
- DATP + H2O + H+ → DITP(4-) + Ammonium in the cytosol. DATP amine hydrolysis (spontaneous), spontaneous (no gene).
- DITP(4-) + H2O → DIDP; 2'-deoxyinosine-5'-diphosphate(3-) + H+ + Phosphate in the cytosol. Nucleoside-triphosphatase (dITP), encoded by k141_13_54.
- DITP(4-) + H2O → DIMP C10H12N4O7P + H+ + Diphosphate in the cytosol. Nucleoside triphosphate pyrophosphorylase (ditp) (EC 3.6.1.-, 3.6.1.66), encoded by k141_13_54 or k141_23_170.
- DIMP C10H12N4O7P + H2O → Deoxyinosine + Phosphate in the cytosol. 5'-nucleotidase (dIMP), no gene assigned.
- DATP + H2O → DAMP + H+ + Diphosphate in the cytosol. Nucleoside triphosphate pyrophosphorylase (datp) (EC 3.6.1.19, 3.6.1.9), encoded by k141_23_170.
- DAMP + H2O → Deoxyadenosine + Phosphate in the cytosol. 5'-nucleotidase (dAMP) (EC 3.1.3.5, 3.1.3.89), encoded by k141_20_34 or k141_56_26 or k141_61_39.
- Deoxyadenosine + H2O + H+ → Deoxyinosine + Ammonium in the cytosol. Deoxyadenosine deaminase (EC 3.5.4.4), encoded by k141_40_97.
- GDP + Reduced thioredoxin → DGDP + H2O + Oxidized thioredoxin in the cytosol. Ribonucleoside-diphosphate reductase (GDP) (EC 1.17.4.1), encoded by k141_40_102 or k141_62_23 or k141_89_77 or (k141_40_102 and k141_78_185) or (k141_78_185 and k141_89_77).
- ATP + DGMP ⇌ ADP + DGDP in the cytosol. Deoxyguanylate kinase (dGMP:ATP) (EC 2.7.4.12, 2.7.4.13, 2.7.4.8), encoded by k141_33_29.
- ATP + DGDP ⇌ ADP + DGTP in the cytosol. Nucleoside-diphosphate kinase (ATP:dGDP) (EC 2.7.4.6), encoded by k141_56_170.
- DGTP + H2O → DGMP + H+ + Diphosphate in the cytosol. Nucleoside triphosphate pyrophosphorylase (dgtp) (EC 3.6.1.-, 3.6.1.19, 3.6.1.9), encoded by k141_23_170 or k141_93_75.
- DGMP + H2O → Deoxyguanosine + Phosphate in the cytosol. 5'-nucleotidase (dGMP) (EC 3.1.3.5, 3.1.3.89), encoded by k141_20_34 or k141_56_26 or k141_61_39.
- DGTP + H2O → Deoxyguanosine + Inorganic triphosphate in the cytosol. Nucleoside triphosphate tripolyhydrolase (EC 3.1.5.1), encoded by k141_15_116.
- Reduced thioredoxin + UDP → DUDP + H2O + Oxidized thioredoxin in the cytosol. Ribonucleoside-diphosphate reductase (UDP) (EC 1.17.4.1), encoded by k141_40_102 or k141_62_23 or k141_89_77 or (k141_40_102 and k141_78_185) or (k141_78_185 and k141_89_77).
- ATP + Reduced thioredoxin → DATP + H2O + Oxidized thioredoxin in the cytosol. Ribonucleoside triphosphate reductase  ATP (EC 1.17.4.2), encoded by k141_40_102 or k141_78_185 or k141_78_186.
- GTP + Reduced thioredoxin → DGTP + H2O + Oxidized thioredoxin in the cytosol. Ribonucleoside triphosphate reductase  GTP (EC 1.17.4.2), encoded by k141_40_102 or k141_78_185 or k141_78_186.